One subsystem of 252583.6 (emmamglass/ProbioticsAndWomensHealth), a genome-scale metabolic model of Vibrio ezurae: 70 reactions and 56 genes.
The model file names no subsystems; reactions are grouped by the subsystem or pathway that their identifiers have in BiGG, VMH, KEGG or MetaCyc, so a group may be only a fragment of its pathway.
Identifiers like scd:Spica_1543 are KEGG genes, often of other species, which seem to stand in for this genome's matching genes.

1. ATP:pseudouridine 5'-phosphotransferase, EC 2.7.1.83
   Pseudouridine + ATP <=> Pseudouridine 5'-phosphate + ADP + H+  (cytosol)
   Genes: scd:Spica_1543

2. Cytidylate Kinase, EC 2.7.4.14, 2.7.4.25
   CMP + ATP + H+ <=> CDP + ADP  (cytosol)
   Genes: vbr:A6E01_08320

3. 2'-Deoxycytidine diphosphate:oxidized-thioredoxin 2'-oxidoreductase, EC 1.17.4.1
   CDP + trdrd <=> H2O + dCDP + trdox  (cytosol)
   Genes: apc:HIMB59_00005020 or vbr:A6E01_07095 or vbr:A6E01_07100

4. Cytidylate Kinase, EC 2.7.4.14, 2.7.4.25
   dCMP + ATP + H+ <=> dCDP + ADP  (cytosol)
   Genes: vbr:A6E01_08320

5. Dcdp Phosphotransferase, EC 2.7.4.6
   ATP + dCDP <=> dCTP + ADP  (cytosol)
   Genes: vbr:A6E01_10290

6. dCTP:cytidine 5'-phosphotransferase, EC 2.7.1.48
   dCTP + Cytidine <=> CMP + H+ + dCDP  (cytosol)
   Genes: vbr:A6E01_08755

7. dCTP:uridine 5'-phosphotransferase, EC 2.7.1.48
   Uridine + dCTP <=> H+ + UMP + dCDP  (cytosol)
   Genes: vbr:A6E01_08755

8. Ump Kinase, EC 2.7.4.14, 2.7.4.22, 2.7.4.4
   UMP + ATP + H+ <=> UDP + ADP  (cytosol)
   Genes: vbr:A6E01_08320 or vbr:A6E01_09715

9. Rxnqt-4150, EC 3.1.3.5
   H2O + UMP => Uridine + Phosphate  (cytosol)
   Genes: vcc:FAZ90_11215 or gez:FE251_14240 or vbr:A6E01_16520 or ncu:F0U83_06695 or vbr:A6E01_03500 or vbr:A6E01_10825 or bih:BIP78_1623

10. ITP:uridine 5'-phosphotransferase, EC 2.7.1.48
   ITP + Uridine <=> H+ + IDP + UMP  (cytosol)
   Genes: vbr:A6E01_08755

11. ITP:cytidine 5'-phosphotransferase, EC 2.7.1.48
   ITP + Cytidine <=> CMP + H+ + IDP  (cytosol)
   Genes: vbr:A6E01_08755

12. dUTP:uridine 5'-phosphotransferase, EC 2.7.1.48
   Uridine + dUTP <=> H+ + UMP + dUDP  (cytosol)
   Genes: vbr:A6E01_08755

13. dGTP:uridine 5'-phosphotransferase, EC 2.7.1.48
   dGTP + Uridine <=> H+ + UMP + dGDP  (cytosol)
   Genes: vbr:A6E01_08755

14. GTP:uridine 5'-phosphotransferase, EC 2.7.1.48
   GTP + Uridine <=> GDP + H+ + UMP  (cytosol)
   Genes: vbr:A6E01_08755

15. UTP:uridine 5'-phosphotransferase, EC 2.7.1.48
   UTP + Uridine <=> UDP + H+ + UMP  (cytosol)
   Genes: vbr:A6E01_08755

16. dTTP:uridine 5'-phosphotransferase, EC 2.7.1.48
   Uridine + TTP <=> H+ + UMP + dTDP  (cytosol)
   Genes: vbr:A6E01_08755

17. ATP:uridine 5'-phosphotransferase, EC 2.7.1.48
   ATP + Uridine <=> ADP + H+ + UMP  (cytosol)
   Genes: vbr:A6E01_08755

18. dATP:uridine 5'-phosphotransferase, EC 2.7.1.48
   dATP + Uridine <=> H+ + UMP + dADP  (cytosol)
   Genes: vbr:A6E01_08755

19. dATP:cytidine 5'-phosphotransferase, EC 2.7.1.48
   dATP + Cytidine <=> CMP + H+ + dADP  (cytosol)
   Genes: vbr:A6E01_08755

20. Thymidylate Kinase, EC 2.7.4.12, 2.7.4.13, 2.7.4.9
   ATP + H+ + dTMP <=> dTDP + ADP  (cytosol)
   Genes: vbr:A6E01_08815

21. Dtdp Phosphotransferase, EC 2.7.4.6
   ATP + dTDP <=> ADP + TTP  (cytosol)
   Genes: vbr:A6E01_10290

22. dTTP:cytidine 5'-phosphotransferase, EC 2.7.1.48
   TTP + Cytidine <=> CMP + H+ + dTDP  (cytosol)
   Genes: vbr:A6E01_08755

23. dGTP:cytidine 5'-phosphotransferase, EC 2.7.1.48
   dGTP + Cytidine <=> CMP + H+ + dGDP  (cytosol)
   Genes: vbr:A6E01_08755

24. 2'-Deoxyuridine 5'-diphosphate:oxidized-thioredoxin, EC 1.17.4.1
   UDP + trdrd <=> dUDP + H2O + trdox  (cytosol)
   Genes: apc:HIMB59_00005020 or vbr:A6E01_07095 or vbr:A6E01_07100

25. ATP:dUMP phosphotransferase, EC 2.7.4.4, 2.7.4.9
   ATP + H+ + dUMP <=> ADP + dUDP  (cytosol)
   Genes: vbr:A6E01_08815

26. Dudp Phosphotransferase, EC 2.7.4.6
   ATP + dUDP <=> ADP + dUTP  (cytosol)
   Genes: vbr:A6E01_10290

27. Dutp Pyrophosphatase, EC 3.6.1.19, 3.6.1.23
   dUTP + H2O => dUMP + PPi + 2 H+  (cytosol)
   Genes: vbr:A6E01_12370 or aaxa:NCTC10138_00612 or cst:CLOST_0588 or vbr:A6E01_11100 or pbq:C3V37_07720

28. 5'-Nucleotidase (Dump), EC 3.1.3.5
   H2O + dUMP => Phosphate + Deoxyuridine  (cytosol)
   Genes: vcc:FAZ90_11215 or gez:FE251_14240 or vbr:A6E01_16520 or vbr:A6E01_03715 or ncu:F0U83_06695 or vbr:A6E01_03500 or vbr:A6E01_10825 or bih:BIP78_1623

29. deoxyuridine:orthophosphate 2-deoxy-D-ribosyltransferase, EC 2.4.2.1, 2.4.2.23, 2.4.2.3
   Deoxyuridine + Phosphate <=> Uracil + deoxyribose-1-phosphate  (cytosol)
   Genes: apv:Apar_0977 or vas:GT360_11610 or vbr:A6E01_04950 or vbr:A6E01_02810

30. UMP diphosphorylase, EC 2.4.2.9
   Uracil + PRPP => PPi + H+ + UMP  (cytosol)
   Genes: vbr:A6E01_09560

31. Uridine:Phosphate Alpha-D-Ribosyltransferase, EC 2.4.2.2, 2.4.2.3
   Phosphate + Uridine <=> Uracil + Ribose 1-phosphate  (cytosol)
   Genes: vbr:A6E01_04950

32. Thymidine:Phosphate Deoxy-Alpha-D-Ribosyltransferase, EC 2.4.2.2, 2.4.2.4
   Phosphate + Thymidine <=> deoxyribose-1-phosphate + Thymine  (cytosol)
   Genes: vbr:A6E01_02810

33. 5-Methylcytosine aminohydrolase, EC 3.5.4.1
   5-Methylcytosine + H2O + H+ <=> Thymine + NH3  (cytosol)
   Genes: vbr:A6E01_13760

34. ATP:deoxyuridine 5'-phosphotransferase, EC 2.7.1.21
   ATP + Deoxyuridine <=> ADP + H+ + dUMP  (cytosol)
   Genes: vbr:A6E01_05335

35. Dcmp Aminohydrolase, EC 3.5.4.12
   H2O + H+ + dCMP <=> NH3 + dUMP  (cytosol)
   Genes: vbr:A6E01_06270

36. 5,10-Methylenetetrahydrofolate:dUMP C-methyltransferase, EC 2.1.1.45
   5-10-Methylenetetrahydrofolate + dUMP => dTMP + Dihydrofolate  (cytosol)
   Genes: vbr:A6E01_02625

37. 5'-nucleotidase (dTMP), EC 3.1.3.35, 3.1.3.5
   dTMP + H2O => Thymidine + Phosphate  (cytosol)
   Genes: vcc:FAZ90_11215 or gez:FE251_14240 or vbr:A6E01_16520 or vbr:A6E01_03715 or ncu:F0U83_06695 or vbr:A6E01_03500 or vbr:A6E01_10825 or bih:BIP78_1623

38. ATP:thymidine 5'-phosphotransferase, EC 2.7.1.21
   Thymidine + ATP <=> dTMP + ADP + H+  (cytosol)
   Genes: vbr:A6E01_05335

39. Deoxycytidine aminohydrolase, EC 3.5.4.14, 3.5.4.5
   H2O + H+ + Deoxycytidine <=> NH3 + Deoxyuridine  (cytosol)
   Genes: vbr:A6E01_06195

40. dUTP:cytidine 5'-phosphotransferase, EC 2.7.1.48
   dUTP + Cytidine <=> CMP + H+ + dUDP  (cytosol)
   Genes: vbr:A6E01_08755

41. Thioredoxin Reductase (Nadph), EC 1.6.4.5, 1.8.1.9
   trdox + NADPH + H+ <=> trdrd + NADP  (cytosol)
   Genes: vbr:A6E01_07235 or tac:Ta0984 or gtn:GTNG_2170 or chy:CHY_0560 or hlr:HALLA_16110 or msa:Mycsm_02893

42. Cytidine Deaminase, EC 3.5.4.5
   H2O + H+ + Cytidine <=> NH3 + Uridine  (cytosol)
   Genes: vbr:A6E01_06195

43. ATP:CDP phosphotransferase, EC 2.7.4.6
   ATP + CDP <=> ADP + CTP  (cytosol)
   Genes: vbr:A6E01_10290

44. Ctp Diphosphohydrolase (Diphosphate-Forming), EC 3.6.1.-, 3.6.1.65, 3.6.1.8
   CTP + H2O => PPi + CMP + 2 H+  (cytosol)
   Genes: vbr:A6E01_10860

45. 5'-Nucleotidase (Dcmp), EC 3.1.3.-, 3.1.3.5
   H2O + dCMP => Deoxycytidine + Phosphate  (cytosol)
   Genes: vcc:FAZ90_11215 or gez:FE251_14240 or vbr:A6E01_16520 or vbr:A6E01_03715 or ncu:F0U83_06695 or vbr:A6E01_03500 or vbr:A6E01_10825 or bih:BIP78_1623

46. Cytidine-5'-Monophosphate Phosphohydrolase, EC 3.1.3.5, 3.1.3.91
   H2O + CMP => Cytidine + Phosphate  (cytosol)
   Genes: vcc:FAZ90_11215 or gez:FE251_14240 or vbr:A6E01_16520 or ncu:F0U83_06695 or vbr:A6E01_03500 or vbr:A6E01_10825 or bih:BIP78_1623

47. UTP:cytidine 5'-phosphotransferase, EC 2.7.1.48
   UTP + Cytidine <=> UDP + CMP + H+  (cytosol)
   Genes: vbr:A6E01_08755

48. ATP:cytidine 5'-phosphotransferase, EC 2.7.1.-, 2.7.1.213, 2.7.1.48
   ATP + Cytidine <=> ADP + CMP + H+  (cytosol)
   Genes: vbr:A6E01_08755

49. GTP:cytidine 5'-phosphotransferase, EC 2.7.1.-, 2.7.1.48
   GTP + Cytidine <=> GDP + CMP + H+  (cytosol)
   Genes: vbr:A6E01_08755

50. P1,P4-Bis(5'-Uridyl)-Tetraphosphate Uridylohydrolase, EC 3.6.1.17
   UppppU + H2O => UTP + H+ + UMP  (cytosol)
   Genes: psl:Psta_4141

51. ATP:UDP phosphotransferase, EC 2.7.4.6
   ATP + UDP <=> ADP + UTP  (cytosol)
   Genes: vbr:A6E01_10290

52. Uridine triphosphate pyrophosphohydrolase, EC 3.6.1.19, 3.6.1.8
   H2O + UTP => PPi + 2 H+ + UMP  (cytosol)
   Genes: vbr:A6E01_10860

53. CTP synthase, EC 6.3.4.2
   H2O + ATP + L-Glutamine + UTP => ADP + Phosphate + L-Glutamate + CTP + 2 H+  (cytosol)
   Genes: vbr:A6E01_10855 or hhm:BN341_18130

54. Utp:Ammonia Ligase (Adp-Forming), EC 6.3.4.2
   ATP + NH3 + UTP => ADP + Phosphate + CTP + 2 H+  (cytosol)
   Genes: vbr:A6E01_10855 or hhm:BN341_18130

55. 3-Hydroxypropionate:Nadp+ Oxidoreductase, EC 1.1.1.-, 1.1.1.298
   Hydracrylic acid + NADP <=> 3-Oxopropanoate + NADPH + H+  (cytosol)
   Genes: cthe:Chro_2771

56. CARBPSYN-RXN, EC 6.3.5.5
   H2O + 2 ATP + L-Glutamine + H2CO3 => 2 ADP + Phosphate + L-Glutamate + 2 H+ + Carbamoylphosphate  (cytosol)
   Genes: vbr:A6E01_02140 or vbr:A6E01_02145 or haxi:HAALTHF_04080n

57. ASPCARBTRANS-RXN, EC 2.1.3.2
   Carbamoylphosphate + L-Aspartate => N-Carbamoyl-L-aspartate + Phosphate + H+  (cytosol)
   Genes: vbr:A6E01_11365 or vbr:A6E01_11360

58. Dihydroorotase, EC 3.5.2.3
   H+ + N-Carbamoyl-L-aspartate <=> H2O + S-Dihydroorotate  (cytosol)
   Genes: vbr:A6E01_16760

59. (S)-dihydroorotate:quinone oxidoreductase, EC 1.3.5.2
   S-Dihydroorotate + Chinone <=> Orotate + Quinol  (cytosol)
   Genes: vbr:A6E01_06635

60. OPRT, EC 2.4.2.10
   Orotidylic acid + PPi + H+ <=> PRPP + Orotate  (cytosol)
   Genes: vbr:A6E01_12315

61. Dihydroorotate Dehydrogenase (Ambiguous), EC 1.3.3.1, 1.3.98.1
   O2 + S-Dihydroorotate => H2O2 + Orotate  (cytosol)
   Genes: aun:AWM73_03900

62. Atp:2'-Deoxy-5-Hydroxymethylcytidine-5'-Diphosphate Phosphotransferase, EC 2.7.4.6
   2'-Deoxy-5-hydroxymethylcytidine-5'-diphosphate + ATP <=> 2'-Deoxy-5-hydroxymethylcytidine-5'-triphosphate + ADP  (cytosol)
   Genes: vbr:A6E01_10290

63. Udpglucose Pyrophosphohydrolase, EC 3.6.1.45, 3.6.1.8, 3.6.1.9
   H2O + UDP-glucose => 2 H+ + Glucose-1-phosphate + UMP  (cytosol)
   Genes: vbr:A6E01_10860

64. ODCase, EC 4.1.1.23
   H+ + Orotidylic acid => CO2 + UMP  (cytosol)
   Genes: vbr:A6E01_08295

65. 2',3'-Cyclic UMP 3'-nucleotidohydrolase, EC 3.1.4.16
   2',3'-Cyclic UMP + H2O <=> 3'-UMP + H+  (cytosol)
   Genes: vbr:A6E01_07405 or asi:ASU2_03820

66. 3'-nucleotidase (3'-UMP), EC 3.1.3.6
   H2O + 3'-UMP => Phosphate + Uridine  (cytosol)
   Genes: vbr:A6E01_07405 or asi:ASU2_03820

67. 2',3'-Cyclic CMP 3'-nucleotidohydrolase, EC 3.1.4.16
   2',3'-Cyclic CMP + H2O <=> 3'-CMP + H+  (cytosol)
   Genes: vbr:A6E01_07405 or asi:ASU2_03820

68. 3'-nucleotidase (3'-cMP), EC 3.1.3.6
   H2O + 3'-CMP => Phosphate + Cytidine  (cytosol)
   Genes: vbr:A6E01_07405 or asi:ASU2_03820

69. Cytidine-5'-Monophosphate Phosphoribohydrolase, EC 3.2.2.10
   H2O + CMP <=> Cytosine + alpha-D-Ribose 5-phosphate  (cytosol)
   Genes: vbr:A6E01_09820

70. Cytosine aminohydrolase, EC 3.5.4.1
   Cytosine + H2O + H+ => NH3 + Uracil  (cytosol)
   Genes: vbr:A6E01_13760

Genes: apv:Apar_0977, vas:GT360_11610, vbr:A6E01_04950, vbr:A6E01_02810, scd:Spica_1543, vbr:A6E01_07235, tac:Ta0984, gtn:GTNG_2170, chy:CHY_0560, hlr:HALLA_16110, msa:Mycsm_02893, vbr:A6E01_08320, vbr:A6E01_09715, vbr:A6E01_09560, apc:HIMB59_00005020, vbr:A6E01_07095, vbr:A6E01_07100, vbr:A6E01_12370, aaxa:NCTC10138_00612, cst:CLOST_0588, vbr:A6E01_11100, pbq:C3V37_07720, vcc:FAZ90_11215, gez:FE251_14240, vbr:A6E01_16520, vbr:A6E01_03715, ncu:F0U83_06695, vbr:A6E01_03500, vbr:A6E01_10825, bih:BIP78_1623, psl:Psta_4141, vbr:A6E01_06635, vbr:A6E01_11365, vbr:A6E01_11360, vbr:A6E01_13760, cthe:Chro_2771, vbr:A6E01_02140, vbr:A6E01_02145, haxi:HAALTHF_04080n, vbr:A6E01_08815, vbr:A6E01_10290, vbr:A6E01_08755, vbr:A6E01_16760, vbr:A6E01_06270, vbr:A6E01_05335, vbr:A6E01_12315, aun:AWM73_03900, vbr:A6E01_10860, vbr:A6E01_06195, vbr:A6E01_08295, vbr:A6E01_07405, asi:ASU2_03820, vbr:A6E01_10855, hhm:BN341_18130, vbr:A6E01_02625, vbr:A6E01_09820

Subsystem: Pyrimidine metabolism